One subsystem of 1316411.3 (emmamglass/PATHGENN), a genome-scale metabolic model of Streptococcus sp. HSISS2: 19 reactions and 36 genes.
The model file names no subsystems; reactions are grouped by the subsystem or pathway that their identifiers have in BiGG, VMH, KEGG or MetaCyc, so a group may be only a fragment of its pathway.
Gene identifiers with a prefix, such as cap:CLDAP_13020, appear to be sequence matches in KEGG and can belong to other species.

reaction | equation | compartment | EC | gene rule | PMID
Shikimate 5-Dehydrogenase | Shikimate + NADP <=> 3-Dehydroshikimate + NADPH + H+ | cytosol | 1.1.1.25, 1.1.1.282 | cap:CLDAP_13020 or seqi:A6J79_06175 or ssr:SALIVB_1429 | -
3-DEHYDROQUINATE-DEHYDRATASE-RXN | 5-Dehydroquinate <=> H2O + 3-Dehydroshikimate | cytosol | 4.2.1.10 | seqi:A6J79_06170 | -
ATP:shikimate 3-phosphotransferase | ATP + Shikimate <=> 3-phosphoshikimate + ADP + H+ | cytosol | 2.7.1.71 | stj:SALIVA_0657 | -
3-Phosphoshikimate 1-Carboxyvinyltransferase | Phosphoenolpyruvate + 3-phosphoshikimate => Phosphate + 5-O--1-Carboxyvinyl-3-phosphoshikimate | cytosol | 2.5.1.19 | ssr:SALIVB_1422 | -
Chorismate Synthase | 5-O--1-Carboxyvinyl-3-phosphoshikimate => Phosphate + Chorismate | cytosol | 4.2.3.5 | stc:str0641 or ssr:SALIVB_1427 | -
ANS | Chorismate + L-Glutamine => Anthranilate + Pyruvate + L-Glutamate + H+ | cytosol | 4.1.3.27 | sen:SACE_5354 or stu:STH8232_1833 or stj:SALIVA_1651 | -
ANPRT | Anthranilate + PRPP => PPi + H+ + N-5-phosphoribosyl-anthranilate | cytosol | 2.4.2.18 | seqi:A6J79_00610 or daa:AKL17_1428 | -
Pra Isomerase | N-5-phosphoribosyl-anthranilate <=> 1-(2-carboxyphenylamino)-1-deoxyribulose 5-phosphate | cytosol | 5.3.1.24 | seqi:A6J79_00600 | -
1-(2-Carboxyphenylamino)-1-deoxy-D-ribulose-5-phosphate | 1-(2-carboxyphenylamino)-1-deoxyribulose 5-phosphate + H+ => H2O + CO2 + Indoleglycerol phosphate | cytosol | 4.1.1.48 | seqi:A6J79_00605 | -
(1S,2R)-1-C-(Indol-3-Yl)Glycerol 3-Phosphate D-Glyceraldehyde-3-Phosphate-Lyase | Indoleglycerol phosphate <=> Glyceraldehyde3-phosphate + indol | cytosol | 4.1.2.8, 4.2.1.20 | stj:SALIVA_1645 or ssr:SALIVB_1687 or seqi:A6J79_00590 | -
L-Serine hydro-lyase (adding indoleglycerol-phosphate) | L-Serine + indol => L-Tryptophan + H2O | cytosol | 4.2.1.122, 4.2.1.20 | stj:SALIVA_1645 or ssr:SALIVB_1687 or seqi:A6J79_00590 | -
Chorismate Pyruvate-Lyase (Amino-Accepting; Anthranilate-Forming) | NH3 + Chorismate => H2O + Pyruvate + H+ + Anthranilate | cytosol | 4.1.3.27 | sen:SACE_5354 or stu:STH8232_1833 or stj:SALIVA_1651 | -
Chorismate Mutase | Chorismate => Prephenate | cytosol | 5.4.99.5 | ssr:SALIVB_1178 | -
Prephenate Dehydratase | Prephenate + H+ => Phenylpyruvate + H2O + CO2 | cytosol | 4.2.1.51, 4.2.1.91 | bbay:A4V04_08065 or mhad:B586_04145 or yro:CH64_3411 or fva:FV113G1_16900 or ssr:SALIVB_1420 or vsa:VSAL_I1534 or pfac:PFJ30894_02033 or ftn:FTN_0191 or dho:Dia5BBH33_14200 or apm:HIMB5_00007260 or yre:HEC60_22485 or anx:ACH33_05130 | -
Prephenate Dehydrogenase | NAD + Prephenate => p-hydroxyphenylpyruvate + NADH + CO2 | cytosol | 1.3.1.12 | ssah:HSISS4_00559 | -
L-arogenate:2-oxoglutarate aminotransferase | Oxaloacetate + Pretyrosine <=> L-Aspartate + Prephenate | cytosol | 2.6.1.57, 2.6.1.78 | mdv:C5Q96_00430 | -
L-Arogenate hydro-lyase (decarboxylating) | Pretyrosine + H+ => L-Phenylalanine + H2O + CO2 | cytosol | 4.2.1.51, 4.2.1.91 | bbay:A4V04_08065 or mhad:B586_04145 or yro:CH64_3411 or fva:FV113G1_16900 or ssr:SALIVB_1420 or vsa:VSAL_I1534 or pfac:PFJ30894_02033 or ftn:FTN_0191 or dho:Dia5BBH33_14200 or apm:HIMB5_00007260 or yre:HEC60_22485 or anx:ACH33_05130 | -
Dahpsyn-Rxn.N | D-Erythrose4-phosphate + H2O + Phosphoenolpyruvate => Phosphate + DAHP | cytosol | 2.5.1.54, 4.1.2.15 | stf:Ssal_00294 or stf:Ssal_00295 | -
3-Dehydroquinate-Synthase-Rxn.D | DAHP => 5-Dehydroquinate + Phosphate | cytosol | 4.2.3.4 | stj:SALIVA_0651 | -

Subsystem: Phenylalanine, tyrosine and tryptophan biosynthesis